717960.3 (emmamglass/PATHGENN): Lysine biosynthesis
Organism: Faecalitalea cylindroides T2-87
4 reactions and 7 genes.
The model file names no subsystems; reactions are grouped by the subsystem or pathway that their identifiers have in BiGG, VMH, KEGG or MetaCyc, so a group may be only a fragment of its pathway.
The model names genes by KEGG entries, such as paek:D3873_02995. These are probably homologs, not this organism's own genes.

1. Acetyl-L,L-diaminopimelate aminotransferase (rxn03086_c), EC 2.6.1.-
   N-acetyl-LL-2,6-diaminopimelate + 2-Oxoglutarate <-> L-2-Acetamido-6-oxopimelate + L-Glutamate  (cytosol)
   Genes: paek:D3873_02995

2. 2-Aminoadipic Aminotransferase (rxn17384_c), EC 2.6.1.39
   L-2-Aminoadipate + 2-Oxoglutarate <-> 2-Oxoadipate + L-Glutamate  (cytosol)
   Genes: csb:CLSA_c11430

3. UDP-N-acetylmuramoyl-L-alanyl-D-glutamyl-meso-2,6-diaminopimeloyl-D-alanyl-D-alanine synthetase (rxn13914_c), EC 6.3.2.10, 6.3.2.15
   Ala-Ala + UDP-N-acetylmuramoyl-L-alanyl-D-gamma-glutamyl-meso-2-6-diaminopimelate + ATP <-> UDP-N-acetylmuramoyl-L-alanyl-D-glutamyl-6-carboxy-L-lysyl-D-alanyl- D-alanine + ADP + Phosphate + H+  (cytosol)
   Genes: euc:EC1_04090 or fro:AALO17_24890

4. N-Succinyl-LL-2,6-diaminoheptanedioate amidohydrolase (rxn01973_c), EC 3.5.1.18
   N-Succinyl-L-2,6-diaminopimelate + H2O <-> Succinate + LL-2,6-Diaminopimelate  (cytosol)
   Genes: euc:EC1_13150 or euc:EC1_01090 or lacy:A4V08_35160